One subsystem of blankName (saracardoso/Metabolic_Models), a genome-scale metabolic model of Homo sapiens: 4034 reactions and 586 genes (part 12 of 20).

- 12,15,18,21-tetracosatetraenoic acid [lysosome] → 12,15,18,21-tetracosatetraenoic acid [cytosol]. MAR09755, no gene assigned. Closed in the default model.
- 13,16,19-docosatrienoic acid [lysosome] → 13,16,19-docosatrienoic acid [cytosol]. MAR09756, no gene assigned. Closed in the default model.
- 7-palmitoleic acid [lysosome] → 7-palmitoleic acid [cytosol]. MAR09757, no gene assigned. Closed in the default model.
- 8,11-eicosadienoic acid [lysosome] → 8,11-eicosadienoic acid [cytosol]. MAR09758, no gene assigned. Closed in the default model.
- 9-eicosenoic acid [lysosome] → 9-eicosenoic acid [cytosol]. MAR09759, no gene assigned. Closed in the default model.
- 9-heptadecylenic acid [lysosome] → 9-heptadecylenic acid [cytosol]. MAR09760, no gene assigned. Closed in the default model.
- adrenic acid [lysosome] → adrenic acid [cytosol]. MAR09761, no gene assigned. Closed in the default model.
- arachidonate [lysosome] → arachidonate [cytosol]. MAR09762, no gene assigned. Closed in the default model.
- behenic acid [lysosome] → behenic acid [cytosol]. MAR09763, no gene assigned. Closed in the default model.
- cerotic acid [lysosome] → cerotic acid [cytosol]. MAR09764, no gene assigned. Closed in the default model.
- cis-cetoleic acid [lysosome] → cis-cetoleic acid [cytosol]. MAR09765, no gene assigned. Closed in the default model.
- cis-erucic acid [lysosome] → cis-erucic acid [cytosol]. MAR09766, no gene assigned. Closed in the default model.
- cis-gondoic acid [lysosome] → cis-gondoic acid [cytosol]. MAR09767, no gene assigned. Closed in the default model.
- cis-vaccenic acid [lysosome] → cis-vaccenic acid [cytosol]. MAR09768, no gene assigned. Closed in the default model.
- DHA [lysosome] → DHA [cytosol]. MAR09769, no gene assigned. Closed in the default model.
- dihomo-gamma-linolenate [lysosome] → dihomo-gamma-linolenate [cytosol]. MAR09770, no gene assigned. Closed in the default model.
- DPA [lysosome] → DPA [cytosol]. MAR09771, no gene assigned. Closed in the default model.
- eicosanoate [lysosome] → eicosanoate [cytosol]. MAR09772, no gene assigned. Closed in the default model.
- elaidate [lysosome] → elaidate [cytosol]. MAR09773, no gene assigned. Closed in the default model.
- EPA [lysosome] → EPA [cytosol]. MAR09774, no gene assigned. Closed in the default model.
- gamma-linolenate [lysosome] → gamma-linolenate [cytosol]. MAR09775, no gene assigned. Closed in the default model.
- henicosanoic acid [lysosome] → henicosanoic acid [cytosol]. MAR09776, no gene assigned. Closed in the default model.
- lauric acid [lysosome] → lauric acid [cytosol]. MAR09777, no gene assigned. Closed in the default model.
- lignocerate [lysosome] → lignocerate [cytosol]. MAR09778, no gene assigned. Closed in the default model.
- linoleate [lysosome] → linoleate [cytosol]. MAR09779, no gene assigned. Closed in the default model.
- linolenate [lysosome] → linolenate [cytosol]. MAR09780, no gene assigned. Closed in the default model.
- margaric acid [lysosome] → margaric acid [cytosol]. MAR09781, no gene assigned. Closed in the default model.
- mead acid [lysosome] → mead acid [cytosol]. MAR09782, no gene assigned. Closed in the default model.
- myristic acid [lysosome] → myristic acid [cytosol]. MAR09783, no gene assigned. Closed in the default model.
- nervonic acid [lysosome] → nervonic acid [cytosol]. MAR09784, no gene assigned. Closed in the default model.
- ATP [cytosol] + H2O [cytosol] + nervonic acid [cytosol] → ADP [cytosol] + H+ [cytosol] + nervonic acid [extracellular] + Pi [cytosol]. MAR00339, encoded by ABCA1. Closed in the default model.
- nervonic acid [extracellular] → nervonic acid [cytosol]. MAR00336, encoded by SLC27A6 or FABP3 or SLC27A1 or CD36 or SLC27A3 or FABP2 or FABP1 or FABP7 or FABP5 or SLC27A4 or FABP6 or FABP4 or FABP12 or FABP9.
- Na+ [extracellular] + nervonic acid [extracellular] → Na+ [cytosol] + nervonic acid [cytosol]. MAR08947 (EC 6.2.1.-), encoded by SLC27A6 or SLC27A1 or SLC27A3 or SLC27A4. Closed in the default model.
- ATP [cytosol] + H2O [cytosol] + nervonic acid [extracellular] → ADP [cytosol] + H+ [cytosol] + nervonic acid [cytosol] + Pi [cytosol]. Transport of 15-Tetracosenoate, Diffusion, encoded by SLC27A5 or SLC27A6 or SLC27A1 or SLC27A2 or SLC27A3 or SLC27A4. PMID 16868315, 17901542, 16357361, 17495600. Closed in the default model.
- nonadecylic acid [lysosome] → nonadecylic acid [cytosol]. MAR09785, no gene assigned. Closed in the default model.
- ATP [cytosol] + H2O [cytosol] + nonadecylic acid [cytosol] → ADP [cytosol] + H+ [cytosol] + nonadecylic acid [extracellular] + Pi [cytosol]. MAR00281, encoded by ABCA1. Closed in the default model.
- nonadecylic acid [extracellular] → nonadecylic acid [cytosol]. MAR00278, encoded by SLC27A6 or FABP3 or SLC27A1 or CD36 or SLC27A3 or FABP2 or FABP1 or FABP7 or FABP5 or SLC27A4 or FABP6 or FABP4 or FABP12 or FABP9.
- oleate [lysosome] → oleate [cytosol]. MAR09786, no gene assigned. Closed in the default model.
- ATP [cytosol] + H2O [cytosol] + oleate [cytosol] → ADP [cytosol] + H+ [cytosol] + oleate [extracellular] + Pi [cytosol]. MAR00265, encoded by ABCA1. PMID 16858612.
- oleate [extracellular] → oleate [cytosol]. MAR00262, encoded by SLC27A6 or FABP3 or SLC27A1 or CD36 or SLC27A3 or FABP2 or FABP1 or FABP7 or FABP5 or SLC27A4 or FABP6 or FABP4 or FABP12 or FABP9. PMID 12883891, 12856180, 11023036, 1554704, 18021224, 4553030, 793184, 8725559, 8781017, 12739169. Closed in the default model.
- Na+ [extracellular] + oleate [extracellular] → Na+ [cytosol] + oleate [cytosol]. MAR08940 (EC 6.2.1.-), encoded by SLC27A6 or SLC27A1 or SLC27A3 or SLC27A4. Closed in the default model.
- ATP [cytosol] + CoA [cytosol] + oleate [extracellular] → AMP [cytosol] + oleoyl-CoA [cytosol] + PPi [cytosol]. Uptake of Octadecenoate, encoded by SLC27A4. PMID 10518211, 20086080, 12856180, 26635907. Closed in the default model.
- oleoyl-CoA [cytosol] ⇌ oleoyl-CoA [peroxisome]. Fatty Acid Intracellular Transport, no gene assigned.
- oleoyl-CoA [cytosol] ⇌ oleoyl-CoA [mitochondria]. Postulated Transport Reaction (EC 2.3.1.86), no gene assigned.
- omega-3-arachidonic acid [lysosome] → omega-3-arachidonic acid [cytosol]. MAR09787, no gene assigned. Closed in the default model.
- ATP [cytosol] + H2O [cytosol] + omega-3-arachidonic acid [cytosol] → ADP [cytosol] + H+ [cytosol] + omega-3-arachidonic acid [extracellular] + Pi [cytosol]. MAR00359, encoded by ABCA1. Closed in the default model.
- omega-3-arachidonic acid [extracellular] → omega-3-arachidonic acid [cytosol]. MAR00356, encoded by SLC27A6 or FABP3 or SLC27A1 or CD36 or SLC27A3 or FABP2 or FABP1 or FABP7 or FABP5 or SLC27A4 or FABP6 or FABP4 or FABP12 or FABP9.
- palmitate [lysosome] → palmitate [cytosol]. MAR09788, no gene assigned. Closed in the default model.
- palmitolate [lysosome] → palmitolate [cytosol]. MAR09789, no gene assigned. Closed in the default model.
- pentadecylic acid [lysosome] → pentadecylic acid [cytosol]. MAR09790, no gene assigned. Closed in the default model.
- ATP [cytosol] + H2O [cytosol] + pentadecylic acid [cytosol] → ADP [cytosol] + H+ [cytosol] + pentadecylic acid [extracellular] + Pi [cytosol]. MAR00215, encoded by ABCA1. Closed in the default model.
- pentadecylic acid [extracellular] → pentadecylic acid [cytosol]. MAR00212, encoded by SLC27A6 or FABP3 or SLC27A1 or CD36 or SLC27A3 or FABP2 or FABP1 or FABP7 or FABP5 or SLC27A4 or FABP6 or FABP4 or FABP12 or FABP9.
- physeteric acid [lysosome] → physeteric acid [cytosol]. MAR09791, no gene assigned. Closed in the default model.
- ATP [cytosol] + H2O [cytosol] + physeteric acid [cytosol] → ADP [cytosol] + H+ [cytosol] + physeteric acid [extracellular] + Pi [cytosol]. MAR00211, encoded by ABCA1.
- physeteric acid [extracellular] → physeteric acid [cytosol]. MAR00208, encoded by SLC27A6 or FABP3 or SLC27A1 or CD36 or SLC27A3 or FABP2 or FABP1 or FABP7 or FABP5 or SLC27A4 or FABP6 or FABP4 or FABP12 or FABP9. Closed in the default model.
- stearate [lysosome] → stearate [cytosol]. MAR09792, no gene assigned. Closed in the default model.
- ATP [cytosol] + H2O [cytosol] + stearate [cytosol] → ADP [cytosol] + H+ [cytosol] + Pi [cytosol] + stearate [extracellular]. MAR00253, encoded by ABCA1. PMID 16858612.
- stearate [extracellular] → stearate [cytosol]. MAR00248, encoded by SLC27A6 or FABP3 or SLC27A1 or CD36 or SLC27A3 or FABP2 or FABP1 or FABP7 or FABP5 or SLC27A4 or FABP6 or FABP4 or FABP12 or FABP9. PMID 12883891, 12856180, 11023036, 1554704, 18021224, 4553030, 793184, 8725559, 8781017, 12739169. Closed in the default model.
- Na+ [extracellular] + stearate [extracellular] → Na+ [cytosol] + stearate [cytosol]. MAR08941 (EC 6.2.1.-), encoded by SLC27A6 or SLC27A1 or SLC27A3 or SLC27A4. Closed in the default model.
- ATP [cytosol] + CoA [cytosol] + stearate [extracellular] → AMP [cytosol] + PPi [cytosol] + stearoyl-CoA [cytosol]. Uptake of Octadecanoate (N-C18:0), no gene assigned. PMID 10518211, 20086080, 12856180, 26635907. Closed in the default model.
- stearoyl-CoA [cytosol] ⇌ stearoyl-CoA [peroxisome]. Fatty Acid Intracellular Transport (EC 2.4.99.7), no gene assigned.
- ATP [cytosol] + H2O [cytosol] + stearoyl-CoA [cytosol] → ADP [cytosol] + H+ [cytosol] + Pi [cytosol] + stearoyl-CoA [peroxisome]. Transport of Stearoyl Coenzyme A from Cytosol to Peroxisomes, encoded by ABCD1.
- stearidonic acid [lysosome] → stearidonic acid [cytosol]. MAR09793, encoded by SLC27A5. Closed in the default model.
- ATP [cytosol] + H2O [cytosol] + stearidonic acid [cytosol] → ADP [cytosol] + H+ [cytosol] + Pi [cytosol] + stearidonic acid [extracellular]. MAR00355, encoded by ABCA1. Closed in the default model.
- stearidonic acid [extracellular] → stearidonic acid [cytosol]. MAR00352, encoded by SLC27A6 or FABP3 or SLC27A1 or CD36 or SLC27A3 or FABP2 or FABP1 or FABP7 or FABP5 or SLC27A4 or FABP6 or FABP4 or FABP12 or FABP9.
- tricosanoic acid [lysosome] → tricosanoic acid [cytosol]. MAR09794, no gene assigned. Closed in the default model.
- ATP [cytosol] + H2O [cytosol] + tricosanoic acid [cytosol] → ADP [cytosol] + H+ [cytosol] + Pi [cytosol] + tricosanoic acid [extracellular]. MAR00329, encoded by ABCA1.
- tricosanoic acid [extracellular] → tricosanoic acid [cytosol]. MAR00326, encoded by SLC27A6 or FABP3 or SLC27A1 or CD36 or SLC27A3 or FABP2 or FABP1 or FABP7 or FABP5 or SLC27A4 or FABP6 or FABP4 or FABP12 or FABP9. Closed in the default model.
- tridecylic acid [lysosome] → tridecylic acid [cytosol]. MAR09795, no gene assigned. Closed in the default model.
- ATP [cytosol] + H2O [cytosol] + tridecylic acid [cytosol] → ADP [cytosol] + H+ [cytosol] + Pi [cytosol] + tridecylic acid [extracellular]. MAR00194, encoded by ABCA1.
- tridecylic acid [extracellular] → tridecylic acid [cytosol]. MAR00191, encoded by SLC27A6 or FABP3 or SLC27A1 or CD36 or SLC27A3 or FABP2 or FABP1 or FABP7 or FABP5 or SLC27A4 or FABP6 or FABP4 or FABP12 or FABP9. Closed in the default model.
- ximenic acid [lysosome] → ximenic acid [cytosol]. MAR09796, no gene assigned. Closed in the default model.
- ATP [cytosol] + H2O [cytosol] + ximenic acid [cytosol] → ADP [cytosol] + H+ [cytosol] + Pi [cytosol] + ximenic acid [extracellular]. MAR00347, encoded by ABCA1. Closed in the default model.
- ximenic acid [extracellular] → ximenic acid [cytosol]. MAR00344, encoded by SLC27A6 or FABP3 or SLC27A1 or CD36 or SLC27A3 or FABP2 or FABP1 or FABP7 or FABP5 or SLC27A4 or FABP6 or FABP4 or FABP12 or FABP9.
- ceramide pool [cytosol] → ceramide pool [Golgi apparatus]. MAR00731, encoded by CERT1.
- CoA [cytosol] ⇌ CoA [Golgi apparatus]. MAR00732, no gene assigned.
- UDP-galactose [cytosol] + UMP [Golgi apparatus] ⇌ UDP-galactose [Golgi apparatus] + UMP [cytosol]. MAR00918, encoded by SLC35A3 or SLC35D2 or SLC35B4 or SLC35D2-HSD17B3.
- UMP [cytosol] ⇌ UMP [lysosome]. MAR07715, no gene assigned.
- UDP-glucuronate [cytosol] + UMP [Golgi apparatus] ⇌ UDP-glucuronate [Golgi apparatus] + UMP [cytosol]. MAR07204, no gene assigned.
- UDP-N-acetyl-D-galactosamine [cytosol] + UMP [Golgi apparatus] ⇌ UDP-N-acetyl-D-galactosamine [Golgi apparatus] + UMP [cytosol]. MAR07433, encoded by SLC35A2.
- UDP-N-acetylglucosamine [cytosol] + UMP [Golgi apparatus] ⇌ UDP-N-acetylglucosamine [Golgi apparatus] + UMP [cytosol]. MAR07434, encoded by SLC35D2 or SLC35D2-HSD17B3.
- UDP-glucose [cytosol] + UMP [endoplasmic reticulum] ⇌ UDP-glucose [endoplasmic reticulum] + UMP [cytosol]. MAR04879, no gene assigned. PMID 9759482.
- UDP-glucuronate [cytosol] + UMP [endoplasmic reticulum] ⇌ UDP-glucuronate [endoplasmic reticulum] + UMP [cytosol]. MAR04880, encoded by SLC35D1. PMID 9759482.
- UMP [cytosol] → UMP [endoplasmic reticulum]. MAR08859, no gene assigned. Closed in the default model.
- UDP-N-acetylglucosamine [cytosol] + UMP [endoplasmic reticulum] → UDP-N-acetylglucosamine [endoplasmic reticulum] + UMP [cytosol]. MAR04881, encoded by SLC35D2 or SLC35D2-HSD17B3. PMID 12759756, 17466261, 9759482.
- UDP-galactose [cytosol] + UMP [endoplasmic reticulum] → UDP-galactose [endoplasmic reticulum] + UMP [cytosol]. MAR06385, encoded by SLC35A2. PMID 12759756.
- H2O [cytosol] ⇌ H2O [Golgi apparatus]. MAR04892, no gene assigned.
- disialyl-T antigen [Golgi apparatus] → disialyl-T antigen [cytosol]. MAR04955, no gene assigned. Closed in the default model.
- disialyl-T antigen [cytosol] → disialyl-T antigen [extracellular]. MAR07173, no gene assigned. Closed in the default model.
- Xyl-L-Ser-[protein] [endoplasmic reticulum] → Xyl-L-Ser-[protein] [Golgi apparatus]. MAR07201, no gene assigned.
- [protein]-L-serine [cytosol] → [protein]-L-serine [Golgi apparatus]. MAR07431, no gene assigned. Closed in the default model.
- sialyl-Tn antigen [Golgi apparatus] → sialyl-Tn antigen [cytosol]. MAR07437, no gene assigned. Closed in the default model.
- sialyl-Tn antigen [cytosol] → sialyl-Tn antigen [extracellular]. MAR07184, no gene assigned. Closed in the default model.
- CMP [Golgi apparatus] + CMP-N-acetylneuraminate [cytosol] ⇌ CMP [cytosol] + CMP-N-acetylneuraminate [Golgi apparatus]. MAR07693, encoded by SLC35A1.
- PAPS [cytosol] ⇌ PAPS [Golgi apparatus]. MAR07740, encoded by SLC35B2.
- GDP [cytosol] + H+ [cytosol] ⇌ GDP [Golgi apparatus] + H+ [Golgi apparatus]. MAR07743, encoded by KPNA6 or XPO7 or XPO6.
- H+ [cytosol] → H+ [Golgi apparatus]. MAR07793, no gene assigned. Closed in the default model.
- cGMP [cytosol] → cGMP [Golgi apparatus]. MAR08084, no gene assigned. Closed in the default model.
- cAMP [cytosol] → cAMP [Golgi apparatus]. MAR08086, no gene assigned. Closed in the default model.
- gal-glcnac-gal-globoside [cytosol] → gal-glcnac-gal-globoside [Golgi apparatus]. MAR08153, no gene assigned. Closed in the default model.
- sialyl(1,3)-sialyl(2,6)-galactosylgloboside [cytosol] ⇌ sialyl(1,3)-sialyl(2,6)-galactosylgloboside [Golgi apparatus]. MAR08157, no gene assigned.
- sialyl(2,3)-sialyl(2,6)-galactosylgloboside [cytosol] ⇌ sialyl(2,3)-sialyl(2,6)-galactosylgloboside [Golgi apparatus]. MAR08160, no gene assigned.
- disialylgalactosylgloboside [cytosol] ⇌ disialylgalactosylgloboside [Golgi apparatus]. MAR08163, no gene assigned.
- beta-GalNAc-globoside [cytosol] → beta-GalNAc-globoside [Golgi apparatus]. MAR08195, no gene assigned. Closed in the default model.
- alpha-GalNAc-globoside [cytosol] ⇌ alpha-GalNAc-globoside [Golgi apparatus]. MAR08199, no gene assigned.
- D-galactosyl-N-acylsphingosine [cytosol] → D-galactosyl-N-acylsphingosine [Golgi apparatus]. MAR08205, no gene assigned. Closed in the default model.
- sulfatide galactocerebroside [cytosol] ⇌ sulfatide galactocerebroside [Golgi apparatus]. MAR08207, no gene assigned.
- digalactosylceramidesulfate [cytosol] → digalactosylceramidesulfate [Golgi apparatus]. MAR08213, no gene assigned. Closed in the default model.
- digalactosylceramide [cytosol] → digalactosylceramide [Golgi apparatus]. MAR08215, no gene assigned. Closed in the default model.
- fucosyl-galactosylgloboside [cytosol] → fucosyl-galactosylgloboside [Golgi apparatus]. MAR08222, no gene assigned. Closed in the default model.
- 9-O-acetylated-GD3 [cytosol] ⇌ 9-O-acetylated-GD3 [Golgi apparatus]. MAR08230, no gene assigned.
- 9-O-acetylated-GT3 [cytosol] ⇌ 9-O-acetylated-GT3 [Golgi apparatus]. MAR08232, no gene assigned.
- SM pool [cytosol] → SM pool [Golgi apparatus]. MAR08241, no gene assigned. Closed in the default model.
- SM pool [Golgi apparatus] → SM pool [extracellular]. Vesicle Transport of Sphingomyelin from Golgi to Extracellular, no gene assigned. Closed in the default model.
- ATP [lysosome] + H2O [lysosome] + SM pool [extracellular] → ADP [lysosome] + H+ [lysosome] + Pi [lysosome] + SM pool [lysosome]. Endocytosis of Sphingomyelin, no gene assigned. Closed in the default model.
- galgalgalthcrm heparan sulfate [cytosol] → galgalgalthcrm heparan sulfate [Golgi apparatus]. MAR08252, no gene assigned. Closed in the default model.
- fucacgalfucgalacglcgalgluside heparan sulfate [cytosol] → fucacgalfucgalacglcgalgluside heparan sulfate [Golgi apparatus]. MAR08265, no gene assigned. Closed in the default model.
- fucgalfucgalacglcgalgluside heparan sulfate [cytosol] → fucgalfucgalacglcgalgluside heparan sulfate [Golgi apparatus]. MAR08269, no gene assigned. Closed in the default model.
- glycolipid [cytosol] → glycolipid [Golgi apparatus]. MAR08272, no gene assigned. Closed in the default model.
- galfuc12gal14acglcgalgluside heparan sulfate [cytosol] → galfuc12gal14acglcgalgluside heparan sulfate [Golgi apparatus]. MAR08282, no gene assigned. Closed in the default model.
- type III A glycolipid [cytosol] → type III A glycolipid [Golgi apparatus]. MAR08289, no gene assigned. Closed in the default model.
- type IIIAb [cytosol] → type IIIAb [Golgi apparatus]. MAR08296, no gene assigned. Closed in the default model.
- galfucgalacglcgal14acglcgalgluside heparan sulfate [cytosol] → galfucgalacglcgal14acglcgalgluside heparan sulfate [Golgi apparatus]. MAR08299, no gene assigned. Closed in the default model.
- galfucgalacglcgal14acglcgalgluside heparan sulfate [Golgi apparatus] → G00083 [cytosol]. Blood Group Intracellular Transport (EC 3.2.1.23), no gene assigned. Closed in the default model.
- G00083 [cytosol] → G00083 [extracellular]. MAR09646, no gene assigned. Closed in the default model.
- galgalfucfucgalacglcgalacglcgal14acglcgalgluside heparan sulfate [cytosol] → galgalfucfucgalacglcgalacglcgal14acglcgalgluside heparan sulfate [Golgi apparatus]. MAR08303, no gene assigned. Closed in the default model.
- fucfucfucgalacglc13galacglcgal14acglcgalgluside heparan sulfate [cytosol] ⇌ fucfucfucgalacglc13galacglcgal14acglcgalgluside heparan sulfate [Golgi apparatus]. MAR08310, no gene assigned.
- fucfuc132galacglcgal14acglcgalgluside heparan sulfate [cytosol] → fucfuc132galacglcgal14acglcgalgluside heparan sulfate [Golgi apparatus]. MAR08312, no gene assigned. Closed in the default model.
- fucfucfucgalacglcgal14acglcgalgluside heparan sulfate [cytosol] → fucfucfucgalacglcgal14acglcgalgluside heparan sulfate [Golgi apparatus]. MAR08314, no gene assigned. Closed in the default model.
- IV3Neu5Ac,III4Fuc-Lc4Cer [cytosol] → IV3Neu5Ac,III4Fuc-Lc4Cer [Golgi apparatus]. MAR08320, no gene assigned. Closed in the default model.
- lacto-N-fucopentaosyl-III-ceramide [cytosol] → lacto-N-fucopentaosyl-III-ceramide [Golgi apparatus]. MAR08323, no gene assigned. Closed in the default model.
- 3,8-LD1 [cytosol] → 3,8-LD1 [Golgi apparatus]. MAR08328, no gene assigned. Closed in the default model.
- III3Fuc-nLc6Cer [cytosol] → III3Fuc-nLc6Cer [Golgi apparatus]. MAR08335, no gene assigned. Closed in the default model.
- VI3NeuAc-nLc6Cer [cytosol] → VI3NeuAc-nLc6Cer [Golgi apparatus]. MAR08338, no gene assigned. Closed in the default model.
- PAP [Golgi apparatus] → PAP [cytosol]. MAR08793, no gene assigned.
- Pi [Golgi apparatus] → Pi [cytosol]. MAR08834, no gene assigned.
- IV3NeuAc,III3Fuc-nLc4Cer [cytosol] → IV3NeuAc,III3Fuc-nLc4Cer [Golgi apparatus]. MAR08874, no gene assigned. Closed in the default model.
- GD1beta [cytosol] ⇌ GD1beta [Golgi apparatus]. MAR08880, no gene assigned.
- GD1c [cytosol] → GD1c [Golgi apparatus]. MAR08882, no gene assigned. Closed in the default model.
- GP1calpha [cytosol] ⇌ GP1calpha [Golgi apparatus]. MAR08895, no gene assigned.
- GP1c [cytosol] → GP1c [Golgi apparatus]. MAR08897, no gene assigned. Closed in the default model.
- GQ1balpha [cytosol] ⇌ GQ1balpha [Golgi apparatus]. MAR08900, no gene assigned.
- GQ1b [cytosol] → GQ1b [Golgi apparatus]. MAR08902, no gene assigned. Closed in the default model.
- GT1a [cytosol] → GT1a [Golgi apparatus]. MAR08904, no gene assigned. Closed in the default model.
- mannose [Golgi apparatus] → mannose [cytosol]. MAR08920, no gene assigned.
- AMP [Golgi apparatus] → AMP [cytosol]. MAR09665, no gene assigned. Closed in the default model.
- phosphatidate-LD-PC pool [Golgi apparatus] → phosphatidate-LD-PC pool [cytosol]. MAR09666, no gene assigned. Closed in the default model.
- phosphatidate-LD-PC pool [cytosol] → phosphatidate-LD-PC pool [mitochondria]. phosphatidate-LD-PC pool transport(Cytosol to Mitochondria), no gene assigned. Closed in the default model.
- n5m2masn [Golgi apparatus] ⇌ n5m2masn [cytosol]. MAR09667, no gene assigned.
- n5m2masn [cytosol] ⇌ n5m2masn [extracellular]. MAR09648, no gene assigned.
- glcnac-alpha-1,4-core 2 [Golgi apparatus] → glcnac-alpha-1,4-core 2 [cytosol]. MAR09668, no gene assigned. Closed in the default model.
- glcnac-alpha-1,4-core 2 [cytosol] → glcnac-alpha-1,4-core 2 [extracellular]. MAR09655, no gene assigned. Closed in the default model.
- core 5 [Golgi apparatus] → core 5 [cytosol]. MAR09669, no gene assigned. Closed in the default model.
- core 5 [cytosol] → core 5 [extracellular]. MAR09660, no gene assigned. Closed in the default model.
- core 7 [Golgi apparatus] → core 7 [cytosol]. MAR09670, no gene assigned. Closed in the default model.
- core 7 [cytosol] → core 7 [extracellular]. MAR09661, no gene assigned. Closed in the default model.
- core 8 [Golgi apparatus] → core 8 [cytosol]. MAR09671, no gene assigned. Closed in the default model.
- core 8 [cytosol] → core 8 [extracellular]. MAR09662, no gene assigned. Closed in the default model.
- G00032 [Golgi apparatus] → G00032 [extracellular]. MAR07182, no gene assigned.
- G00022 [Golgi apparatus] → G00022 [extracellular]. MAR07330, no gene assigned.
- (alpha-D-mannosyl)8-beta-D-mannosyl-diacetylchitobiosyl-L-asparagine (protein) [endoplasmic reticulum] → (alpha-D-mannosyl)8-beta-D-mannosyl-diacetylchitobiosyl-L-asparagine (protein) [Golgi apparatus]. MAR07307, no gene assigned. Closed in the default model.
- 5beta-cholestan-3alpha,7alpha,12alpha-triol [cytosol] ⇌ 5beta-cholestan-3alpha,7alpha,12alpha-triol [endoplasmic reticulum]. MAR01809, no gene assigned.
- ceramide pool [cytosol] ⇌ ceramide pool [endoplasmic reticulum]. MAR00730, encoded by VAPA or CERT1 or VAPB or CSNK1G2 or PPM1L or PRKD1. PMID 10856719.
- glucosylceramide pool [cytosol] → glucosylceramide pool [endoplasmic reticulum]. MAR00768, encoded by CERT1. PMID 10856719.
- 5(S)-HETE [cytosol] → 5(S)-HETE [endoplasmic reticulum]. MAR00966, no gene assigned. Closed in the default model.
- 5-oxo-6-trans-LTB4 [cytosol] ⇌ 5-oxo-6-trans-LTB4 [endoplasmic reticulum]. MAR01143, no gene assigned.
- 5-oxo-(6E)-12-epi-LTB4 [cytosol] ⇌ 5-oxo-(6E)-12-epi-LTB4 [endoplasmic reticulum]. MAR01189, no gene assigned.
- 10,11-dihydro-20-trihydroxy-LTB4 [endoplasmic reticulum] → 10,11-dihydro-20-trihydroxy-LTB4 [cytosol]. MAR01240, no gene assigned.
- 20-CoA-20-oxo-LTB4 [cytosol] → 20-CoA-20-oxo-LTB4 [endoplasmic reticulum]. MAR01252, no gene assigned. Closed in the default model.
- 10,11-dihydro-LTB4-CoA [cytosol] → 10,11-dihydro-LTB4-CoA [endoplasmic reticulum]. MAR01269, no gene assigned.
- 2 H+ [cytosol] + prostaglandin G1 [cytosol] → H2O [endoplasmic reticulum] + prostaglandin H1 [cytosol]. MAR01392 (EC 1.14.99.1), encoded by PTGS2 or PTGS1. Closed in the default model.
- pregnenolone [cytosol] ⇌ pregnenolone [endoplasmic reticulum]. MAR01937, no gene assigned.
- cortisol [cytosol] ⇌ cortisol [endoplasmic reticulum]. MAR01998, no gene assigned.
- estrone [cytosol] ⇌ estrone [endoplasmic reticulum]. MAR02039, no gene assigned.
- estrone-2,3-quinone [cytosol] ⇌ estrone-2,3-quinone [endoplasmic reticulum]. MAR02066, no gene assigned.
- estrone-3,4-quinone [cytosol] ⇌ estrone-3,4-quinone [endoplasmic reticulum]. MAR02081, no gene assigned.
- 17beta-estradiol-3,4-quinone [cytosol] ⇌ 17beta-estradiol-3,4-quinone [endoplasmic reticulum]. MAR02092, no gene assigned.
- 17beta-estradiol-2,3-quinone [cytosol] ⇌ 17beta-estradiol-2,3-quinone [endoplasmic reticulum]. MAR02103, no gene assigned.
- leukotriene B5 [cytosol] ⇌ leukotriene B5 [endoplasmic reticulum]. MAR02554, no gene assigned.
- 6-phospho-D-gluconate [cytosol] → 6-phospho-D-gluconate [endoplasmic reticulum]. MAR03953, no gene assigned. Closed in the default model.
- AMP [cytosol] + ATP [endoplasmic reticulum] ⇌ AMP [endoplasmic reticulum] + ATP [cytosol]. MAR04846, no gene assigned. PMID 14598172, 18406340, 9759482.
- glucose-6-phosphate [cytosol] ⇌ glucose-6-phosphate [endoplasmic reticulum]. MAR04856, encoded by GPI or SLC37A4. PMID 11879177, 12062448.
- ribose-5-phosphate [cytosol] ⇌ ribose-5-phosphate [endoplasmic reticulum]. MAR04876, no gene assigned.
- ribulose-5-phosphate [cytosol] → ribulose-5-phosphate [endoplasmic reticulum]. MAR04877, no gene assigned. PMID 16756494. Closed in the default model.
- UDP-glucose [cytosol] → UDP-glucose [endoplasmic reticulum]. MAR04878, no gene assigned. PMID 7050120. Closed in the default model.
- H2O [cytosol] ⇌ H2O [endoplasmic reticulum]. MAR04883, no gene assigned. PMID 3888072, 4684694.
- O2 [cytosol] ⇌ O2 [endoplasmic reticulum]. MAR04894, no gene assigned.
- ADP [endoplasmic reticulum] + ATP [cytosol] → ADP [cytosol] + ATP [endoplasmic reticulum]. MAR04906, encoded by NME1-NME2 or NME3 or NME4 or NME5 or NME7 or AK9 or NME6 or NME1 or NME2. PMID 1459, 18406340, 8132483, 14598172.
- CoA [cytosol] ⇌ CoA [endoplasmic reticulum]. MAR04913, no gene assigned. PMID 14598172.
- CO2 [cytosol] ⇌ CO2 [endoplasmic reticulum]. MAR04917, no gene assigned. PMID 3888072, 911815.
- CMP [cytosol] ⇌ CMP [endoplasmic reticulum]. MAR04941, no gene assigned. PMID 7325681.
- N-acetyl-D-mannosamine [endoplasmic reticulum] → N-acetyl-D-mannosamine [extracellular]. MAR05012, no gene assigned. Closed in the default model.
- apoA1 [cytosol] → apoA1 [endoplasmic reticulum]. MAR05205, no gene assigned. PMID 12006608.
- VLDL [endoplasmic reticulum] → VLDL [extracellular]. MAR05245, no gene assigned. Closed in the default model.
- VLDL → 10385 TAG-VLDL pool + VLDL remnant in the extracellular. MAR00006 (EC 3.1.1.34, 3.1.1.23), encoded by MGLL or ABHD12 or SDC1 or HSPG2 or ABHD6 or LPL or GPIHBP1. Closed in the default model.
- H2O + TAG-VLDL pool → 1,2-diacylglycerol-VLDL pool + fatty acid-VLDL pool in the extracellular. MAR00007 (EC 3.1.1.34), encoded by LPL. Closed in the default model.
- 1,2-diacylglycerol-VLDL pool + H2O → 1-acylglycerol-VLDL pool + fatty acid-VLDL pool in the extracellular. MAR00008 (EC 3.1.1.34), encoded by LPL. Closed in the default model.
- 1-acylglycerol-VLDL pool [extracellular] → 1-acylglycerol-VLDL pool [cytosol]. MAR00009, no gene assigned. Closed in the default model.
- TAG-VLDL pool [extracellular] → TAG-VLDL pool [cytosol]. Triacylglycerol Transport (EC 3.1.6.2), no gene assigned. Closed in the default model.
- TAG-VLDL pool [cytosol] → TAG-VLDL pool [extracellular]. Export of Triglyceride, no gene assigned. Closed in the default model.
- TAG-VLDL pool [cytosol] → TAG-VLDL pool [endoplasmic reticulum]. TAG-VLDL pool transport (Cytosol to Endoplasmic reticulum), no gene assigned. Closed in the default model.
- VLDL remnant [extracellular] → VLDL remnant [lysosome]. MAR05241, encoded by LDLR.
- H+ [cytosol] + Pi [cytosol] → H+ [endoplasmic reticulum] + Pi [endoplasmic reticulum]. MAR05342, encoded by SLC17A7 or SLC17A3. PMID 8691743. Closed in the default model.
- PPi [cytosol] → PPi [endoplasmic reticulum]. MAR05347, no gene assigned. PMID 3031070, 6253473. Closed in the default model.
- CDP-choline [cytosol] → CDP-choline [endoplasmic reticulum]. MAR05354, no gene assigned. Closed in the default model.
- glucose-6-phosphate [cytosol] + Pi [endoplasmic reticulum] → glucose-6-phosphate [endoplasmic reticulum] + Pi [cytosol]. MAR06386, encoded by SLC37A4. PMID 12811562.
- Na+ [cytosol] + Pi [cytosol] → Na+ [endoplasmic reticulum] + Pi [endoplasmic reticulum]. MAR06387, no gene assigned. PMID 17466261. Closed in the default model.
- Pi [endoplasmic reticulum] + PPi [cytosol] → Pi [cytosol] + PPi [endoplasmic reticulum]. MAR06388, no gene assigned. PMID 8691743. Closed in the default model.
- alpha-tocotrienol [cytosol] → alpha-tocotrienol [endoplasmic reticulum]. MAR06425, no gene assigned. Closed in the default model.
- 13-carboxy-alpha-tocotrienol [endoplasmic reticulum] → 13-carboxy-alpha-tocotrienol [cytosol]. MAR06430, no gene assigned. Closed in the default model.
- 13-carboxy-alpha-tocotrienol [cytosol] → 13-carboxy-alpha-tocotrienol [mitochondria]. MAR06431, no gene assigned.
- 13-carboxy-gamma-tocotrienol [endoplasmic reticulum] → 13-carboxy-gamma-tocotrienol [cytosol]. MAR06445, no gene assigned. Closed in the default model.
- 13-carboxy-gamma-tocotrienol [cytosol] → 13-carboxy-gamma-tocotrienol [mitochondria]. MAR06446, no gene assigned. Closed in the default model.
- gamma-tocopherol [cytosol] → gamma-tocopherol [endoplasmic reticulum]. MAR06463, no gene assigned. Closed in the default model.
- 13-carboxy-gamma-tocopherol [cytosol] → 13-carboxy-gamma-tocopherol [endoplasmic reticulum]. MAR06468, no gene assigned. Closed in the default model.
- alpha-tocopherol [cytosol] → alpha-tocopherol [endoplasmic reticulum]. MAR06475, no gene assigned. Closed in the default model.
- 13-carboxy-alpha-tocopherol [endoplasmic reticulum] → 13-carboxy-alpha-tocopherol [cytosol]. MAR06480, no gene assigned. Closed in the default model.
- 13-carboxy-alpha-tocopherol [cytosol] → 13-carboxy-alpha-tocopherol [mitochondria]. MAR06481, no gene assigned.
- dolichyl-phosphate [endoplasmic reticulum] → dolichyl-phosphate [cytosol]. MAR07257, no gene assigned.
- dolichol [cytosol] → dolichol [endoplasmic reticulum]. MAR07262, no gene assigned. Closed in the default model.
- dolichyl-phosphate-D-mannose [cytosol] → dolichyl-phosphate-D-mannose [endoplasmic reticulum]. MAR07272, no gene assigned.
- G00006 [cytosol] → G00006 [endoplasmic reticulum]. MAR07273, no gene assigned.
- SAM [cytosol] → SAM [endoplasmic reticulum]. MAR07766, no gene assigned. Closed in the default model.
- SAH [cytosol] → SAH [endoplasmic reticulum]. MAR07768, no gene assigned. Closed in the default model.
- NAD+ [endoplasmic reticulum] → NAD+ [cytosol]. MAR07772, no gene assigned. Closed in the default model.
- NADH [cytosol] → NADH [endoplasmic reticulum]. MAR07776, no gene assigned. Closed in the default model.
- NADP+ [endoplasmic reticulum] → NADP+ [cytosol]. MAR07778, no gene assigned. Closed in the default model.
- NADPH [cytosol] → NADPH [endoplasmic reticulum]. MAR07780, no gene assigned. Closed in the default model.
- FADH2 [cytosol] → FADH2 [endoplasmic reticulum]. MAR07789, no gene assigned.
- FAD [endoplasmic reticulum] → FAD [cytosol]. MAR07791, no gene assigned.
- 11-deoxycortisol [cytosol] ⇌ 11-deoxycortisol [endoplasmic reticulum]. MAR07929, no gene assigned.
- 11-deoxycorticosterone [cytosol] → 11-deoxycorticosterone [endoplasmic reticulum]. MAR07933, no gene assigned. Closed in the default model.
- pregnenolone sulfate [cytosol] → pregnenolone sulfate [endoplasmic reticulum]. MAR07947, no gene assigned. Closed in the default model.
- dehydroepiandrosterone [cytosol] ⇌ dehydroepiandrosterone [endoplasmic reticulum]. MAR07953, no gene assigned.
- testosterone [cytosol] ⇌ testosterone [endoplasmic reticulum]. MAR07956, no gene assigned.
- 6beta-hydroxytestosterone [cytosol] → 6beta-hydroxytestosterone [endoplasmic reticulum]. MAR07960, no gene assigned. Closed in the default model.
- estrone-glucuronide [cytosol] → estrone-glucuronide [endoplasmic reticulum]. MAR07963, no gene assigned. Closed in the default model.
- androsterone-glucuronide [cytosol] ⇌ androsterone-glucuronide [endoplasmic reticulum]. MAR07966, no gene assigned.
- estradiol-17beta [cytosol] → estradiol-17beta [endoplasmic reticulum]. MAR07969, no gene assigned. Closed in the default model.
- etiocholan-3alpha-ol-17-one 3-glucuronide [cytosol] ⇌ etiocholan-3alpha-ol-17-one 3-glucuronide [endoplasmic reticulum]. MAR07981, no gene assigned.
- estriol [cytosol] ⇌ estriol [endoplasmic reticulum]. MAR07983, no gene assigned.
- 16-glucuronide-estriol [cytosol] ⇌ 16-glucuronide-estriol [endoplasmic reticulum]. MAR07985, no gene assigned.
- 5-alpha-dihydrotestosterone [cytosol] → 5-alpha-dihydrotestosterone [endoplasmic reticulum]. MAR07988, no gene assigned. Closed in the default model.
- 5alpha-dihydrotestosterone-glucuronide [cytosol] ⇌ 5alpha-dihydrotestosterone-glucuronide [endoplasmic reticulum]. MAR07989, no gene assigned.
- N6,N6,N6-trimethyl-L-lysine [endoplasmic reticulum] → N6,N6,N6-trimethyl-L-lysine [cytosol]. MAR08030, no gene assigned.
- N6,N6,N6-trimethyl-L-lysine [cytosol] ⇌ N6,N6,N6-trimethyl-L-lysine [extracellular]. Transport of N6, N6, N6-Trimethyl-L-Lysine, Diffusion, no gene assigned.
- ebastine [cytosol] → ebastine [endoplasmic reticulum]. MAR08058, no gene assigned. Closed in the default model.
- hydroxylated-ebastine [cytosol] → hydroxylated-ebastine [endoplasmic reticulum]. MAR08060, no gene assigned. Closed in the default model.
- sphingosine-1-phosphate [cytosol] ⇌ sphingosine-1-phosphate [endoplasmic reticulum]. MAR08234, no gene assigned.
- sphingosine [cytosol] → sphingosine [endoplasmic reticulum]. MAR08236, no gene assigned. Closed in the default model.
- sphinganine-1-phosphate [cytosol] → sphinganine-1-phosphate [endoplasmic reticulum]. MAR08239, no gene assigned. Closed in the default model.
- L-gulono-1,4-lactone [cytosol] → L-gulono-1,4-lactone [endoplasmic reticulum]. MAR08347, no gene assigned. Closed in the default model.
- D-glucurono-6,3-lactone [cytosol] → D-glucurono-6,3-lactone [endoplasmic reticulum]. MAR08350, no gene assigned. Closed in the default model.
- L-gulonate [endoplasmic reticulum] → L-gulonate [cytosol]. MAR08351, no gene assigned.
- acetaldehyde [cytosol] ⇌ acetaldehyde [endoplasmic reticulum]. MAR08358, no gene assigned.
- glucosaminyl-acylphosphatidylinositol [cytosol] → glucosaminyl-acylphosphatidylinositol [endoplasmic reticulum]. MAR08382, no gene assigned.
- androsterone [cytosol] ⇌ androsterone [endoplasmic reticulum]. MAR08594, no gene assigned.
- retinoyl-glucuronide [endoplasmic reticulum] → retinoyl-glucuronide [cytosol]. MAR08715, no gene assigned.
- retinoyl-glucuronide [cytosol] → retinoyl-glucuronide [extracellular]. MAR08714, no gene assigned.
- 13-cis-retinoate [cytosol] → 13-cis-retinoate [endoplasmic reticulum]. MAR08716, no gene assigned.
- 13-cis-retinoyl-glucuronide [endoplasmic reticulum] → 13-cis-retinoyl-glucuronide [cytosol]. MAR08719, no gene assigned. Closed in the default model.
- 13-cis-retinoyl-glucuronide [cytosol] → 13-cis-retinoyl-glucuronide [extracellular]. MAR08718, no gene assigned.
- testosterone glucuronide [cytosol] ⇌ testosterone glucuronide [endoplasmic reticulum]. MAR08851, no gene assigned.
- thromboxane A2 [cytosol] ⇌ thromboxane A2 [endoplasmic reticulum]. MAR08855, no gene assigned.
- 4-hydroxy-17beta-estradiol [cytosol] → 4-hydroxy-17beta-estradiol [endoplasmic reticulum]. MAR08906, no gene assigned. Closed in the default model.
- mannose [endoplasmic reticulum] → mannose [cytosol]. MAR08919, no gene assigned.
- 1,2-diacylglycerol-LD-PE pool [endoplasmic reticulum] → 1,2-diacylglycerol-LD-PE pool [cytosol]. MAR09625, no gene assigned.
- sulfate [endoplasmic reticulum] → sulfate [cytosol]. MAR09626, no gene assigned. Closed in the default model.
- LacCer pool [endoplasmic reticulum] ⇌ LacCer pool [cytosol]. MAR09627, no gene assigned.
- LacCer pool [cytosol] ⇌ LacCer pool [extracellular]. MAR09640, no gene assigned.
- LacCer pool [cytosol] ⇌ LacCer pool [lysosome]. MAR08202, no gene assigned.
- LacCer pool [cytosol] ⇌ LacCer pool [Golgi apparatus]. MAR08145, no gene assigned.
- GSSG [endoplasmic reticulum] ⇌ GSSG [cytosol]. MAR09628, no gene assigned.
- ATP [cytosol] + GSSG [cytosol] + H2O [cytosol] → ADP [cytosol] + GSSG [extracellular] + H+ [cytosol] + Pi [cytosol]. Oxidized Glutathione Irreversible Active Transport (Rbc), no gene assigned. PMID 21749716. Closed in the default model.
- gpi_sig [endoplasmic reticulum] ⇌ gpi_sig [cytosol]. MAR09629, no gene assigned.
- gpi_sig [cytosol] ⇌ gpi_sig [extracellular]. MAR09635, no gene assigned.
- m3gacpail_prot heparan sulfate [endoplasmic reticulum] → m3gacpail_prot heparan sulfate [cytosol]. MAR09630, no gene assigned. Closed in the default model.
- m3gacpail_prot heparan sulfate [cytosol] → m3gacpail_prot heparan sulfate [extracellular]. MAR09658, no gene assigned. Closed in the default model.
- mem2emgacpail_prot heparan sulfate [endoplasmic reticulum] ⇌ mem2emgacpail_prot heparan sulfate [cytosol]. MAR09631, no gene assigned.
- mem2emgacpail_prot heparan sulfate [cytosol] ⇌ mem2emgacpail_prot heparan sulfate [extracellular]. MAR09663, no gene assigned.
- dem2emgacpail_prot heparan sulfate [endoplasmic reticulum] ⇌ dem2emgacpail_prot heparan sulfate [cytosol]. MAR09632, no gene assigned.
- dem2emgacpail_prot heparan sulfate [cytosol] ⇌ dem2emgacpail_prot heparan sulfate [extracellular]. MAR09654, no gene assigned.
- dgpi_prot heparan sulfate [endoplasmic reticulum] ⇌ dgpi_prot heparan sulfate [cytosol]. MAR09633, no gene assigned.

Subsystem: Transport reactions